CoA synthesis in Staphylococcus epidermidis VCU045
Subsystem of AGORA2 Staphylococcus epidermidis VCU045, a genome-scale metabolic model of Staphylococcus epidermidis VCU045, version 2.01. It holds 12 reactions and 13 genes.

1. acyl-carrier protein synthase, EC 2.7.8.7
   apoprotein + CoA -> acyl carrier protein + H+ + adenosine 3,5-bismonophosphate(4-)  (cytosol)
   Genes: SEVCU045_RS01485 or (ppdK or SEVCU045_RS00555)

2. ATP:Pantothenate 4-Phosphotransferase, EC 2.7.1.33
   ATP + pantetheine <-> ADP + H+ + Pantetheine 4-phosphate  (cytosol)
   Genes: 904321.3.2100_8.peg

3. Phosphopantetheine Adenylyltransferase (Ec 2.7.7.3)
   ATP + H+ + Pantetheine 4-phosphate -> Dephospho-CoA + Diphosphate  (cytosol)
   Genes: 904321.3.1974_15.peg

4. Dephospho Coenzyme A Kinase, EC 2.7.1.24
   ATP + Dephospho-CoA -> ADP + CoA + H+  (cytosol)
   Genes: 904321.3.2188_12.peg

5. 2 dehydropantoate formaldehyde lyase 3 methyl 2 oxobutanoate forming
   2-Dehydropantoate <-> 3-methyl-2-oxobutanoate + formaldehyde  (cytosol)
   Genes: SEVCU045_RS04985

6. 3-methyl-2-oxobutanoate hydroxymethyltransferase, EC 2.1.2.11
   3-methyl-2-oxobutanoate + H2O + 5,10-Methylenetetrahydrofolate -> 2-Dehydropantoate + 5,6,7,8-Tetrahydrofolate  (cytosol)
   Genes: 904321.3.1689.peg

7. 2-dehydropantoate 2-reductase, EC 1.1.1.169
   2-Dehydropantoate + H+ + NADPH -> NADP+ + (R)-Pantoate  (cytosol)
   Genes: 904321.3.1690.peg or 904321.3.1862.peg

8. pantothenate synthase, EC 6.3.2.1
   beta-alanine + ATP + (R)-Pantoate -> AMP + H+ + (R)-Pantothenate + Diphosphate  (cytosol)
   Genes: 904321.3.1688.peg

9. Pantothenate Kinase, EC 2.7.1.33
   ATP + (R)-Pantothenate -> D-4-Phosphopantothenate + ADP + H+  (cytosol)
   Genes: 904321.3.2100_8.peg

10. Phosphopantothenate-Cysteine Ligase, EC 6.3.2.-, 6.3.2.5
   D-4-Phosphopantothenate + ATP + L-cysteine -> N-((R)-4-Phosphopantothenoyl)-L-cysteine + AMP + H+ + Diphosphate  (cytosol)
   Genes: SEVCU045_RS07095

11. Phosphopantothenoylcysteine Decarboxylase, EC 4.1.1.36
   N-((R)-4-Phosphopantothenoyl)-L-cysteine + H+ -> CO2 + Pantetheine 4-phosphate  (cytosol)
   Genes: 904321.3.897.peg

12. (R)-4-Phosphopantothenate:L-Cysteine Ligase Ec:6.3.2.5
   D-4-Phosphopantothenate + CTP + L-cysteine -> N-((R)-4-Phosphopantothenoyl)-L-cysteine + CMP + H+ + Diphosphate  (cytosol)
   Genes: 904321.3.897.peg

Genes: SEVCU045_RS04985, SEVCU045_RS01485, ppdK, SEVCU045_RS00555, 904321.3.2188_12.peg, 904321.3.1690.peg, 904321.3.1862.peg, 904321.3.1689.peg, 904321.3.1688.peg, 904321.3.2100_8.peg, 904321.3.897.peg, SEVCU045_RS07095, 904321.3.1974_15.peg